Organism: Saccharomyces cerevisiae
Category: Metabolite Pathway / Metabolic

Description:
The biosynthesis of cardiolipin (CL) begins in the endoplasmic reticulum. Glycerone phosphate interacts with an NADPH resulting in the release of NADP and glycerol 3-phosphate. Glycerol 3-phosphate reacts with glycerol-3-phosphate O-acyltransferase resulting in the release of 1-acyl-sn-glycerol 3-phosphate (lysophosphatidic acid or LysoPA). The resulting compound reacts with an acyl-CoA via lysophosphatidate acyltransferase, resulting in the release of a phosphatidic acid (PA or 1,2-diacyl-sn-glycerol 3-phosphate). Phosphatidic acid is transported to the mitochondrial outer membrane. Once in, it gets transported into the mitochondrial inner membrane. The phosphatidic acid reacts with cytidine triphosphate through a phosphatidate cytidyltransferase resulting in the release of a CDP-diacylglycerol (CDP-DG). The resulting compound reacts with a glycerol 3-phosphate through a CDP-diacylglycerol-glycerol-3-phosphate 3-phosphatidyltransferase resulting in the release of cytidine monophosphate and phosphatidylglycerophosphate (PGP). PGP reacts with phosphatidylglycerophosphatase GEP4 resulting in the release of phosphatidylglycerol (PG). PG reacts with a CDP-DG through a cardiolipin synthase resulting in the release of CL and cytidine monophosphate. Cardiolipin remodelling begins with the removal of an acyl chain to form 1-monolysocardiolipin (1-MLCL) via the lipase Cld1p. This is followed by the enzyme Taz1p transferring an acyl chain from a phospholipid (e.g. phosphatidylcholine) to reform cardiolipin.

Proteins:
Glycerol-3-phosphate O-acyltransferase 2 (GPT2, P36148); Glycerol-3-phosphate O-acyltransferase 1 (SCT1, P32784); acyl-CoA:lyso-phospholipid acyltransferase (ALE1, Q08548); Probable 1-acyl-sn-glycerol-3-phosphate acyltransferase (SLC1, P33333); Lipase 4 (TGL4, P36165); Lysophosphatidic acid:oleoyl-CoA acyltransferase 1 (LOA1, Q06508); Lipase 5 (TGL5, Q12043); CDP-diacylglycerol--glycerol-3-phosphate 3-phosphatidyltransferase (PGS1, P25578); Phosphatidate cytidylyltransferase, mitochondrial (TAM41, P53230); Phosphatidylglycerophosphatase GEP4, mitochondrial (GEP4, P38812); Protein UPS1, mitochondrial (UPS1, Q05776); Mitochondrial distribution and morphology protein 34 (MDM34, P53083); Phosphatidate cytidylyltransferase (CDS1, P38221); Mitochondrial distribution and morphology protein 35 (MDM35, O60200); Maintenance of mitochondrial morphology protein 1 (MMM1, P41800); Mitochondrial distribution and morphology protein 10 (MDM10, P18409); Mitochondrial distribution and morphology protein 12 (MDM12, Q92328); Cardiolipin synthase (CMP-forming) (CRD1, Q07560); lipase Cldp1 (CENPK1137D_3078, N1P9W4); transacylase Taz1p (CENPK1137D_1833, N1NWI7)

Metabolites:
(2E)-Hexadecenoyl-CoA; 1-MLCL(0:0/14:1(9Z)/15:0/15:0); 1-palmitoylglycerol 3-phosphate; 2-MLCL(14:1(9Z)/15:0/15:0/0:0); CDP-DG(14:1(9Z)/15:0); CDP-DG(15:0/18:1(11Z)); CL(14:1(9Z)/15:0/15:0/18:1(11Z)); Coenzyme A; Cytidine monophosphate; Cytidine triphosphate; Glycerol 3-phosphate; Glycerone phosphate; Hydrogen Ion; NADP; NADPH; PA(14:1(9Z)/15:0); PG(16:0/16:0); PGP(16:0/16:0); Palmityl-CoA; Phosphate; Pyrophosphate; Water

Reactions and transport:
1. Hydrogen Ion + Glycerone phosphate + NADPH => NADP + Glycerol 3-phosphate
2. (2E)-Hexadecenoyl-CoA + Glycerol 3-phosphate => Coenzyme A + 1-palmitoylglycerol 3-phosphate; catalysed by Glycerol-3-phosphate O-acyltransferase (GPT2, SCT1)
3. Palmityl-CoA + 1-palmitoylglycerol 3-phosphate => Coenzyme A + PA(14:1(9Z)/15:0); catalysed by oleoyl-CoA: lysophosphatidate acyltransferase (LOA1, ALE1, TGL4, SLC1, TGL5)
4. Transport: PA(14:1(9Z)/15:0) [Endoplasmic Reticulum] => PA(14:1(9Z)/15:0) [Mitochondrial Outer Membrane]; transporter: ERMES COMPLEX (MMM1, MDM12, MDM10, MDM34)
5. Transport: PA(14:1(9Z)/15:0) [Mitochondrial Outer Membrane] => PA(14:1(9Z)/15:0) [Inner Membrane]; transporter: Ups1/Mdm35p heterodimer (UPS1, MDM35)
6. Cytidine triphosphate + Hydrogen Ion + PA(14:1(9Z)/15:0) => CDP-DG(14:1(9Z)/15:0) + Pyrophosphate; catalysed by Phosphatidate cytidylyltransferase (CDS1, TAM41); EC 2.7.7.41
7. CDP-DG(14:1(9Z)/15:0) + Glycerol 3-phosphate => Cytidine monophosphate + PGP(16:0/16:0) + Hydrogen Ion; catalysed by CDP-diacylglycerol--glycerol-3-phosphate 3-phosphatidyltransferase (PGS1); EC 2.7.8.5
8. Water + PGP(16:0/16:0) => PG(16:0/16:0) + Phosphate; catalysed by Phosphatidylglycerophosphatase GEP4, mitochondrial (GEP4); EC 3.1.3.27
9. PG(16:0/16:0) + CDP-DG(15:0/18:1(11Z)) => Cytidine monophosphate + CL(14:1(9Z)/15:0/15:0/18:1(11Z)) + Hydrogen Ion; catalysed by Cardiolipin synthase (CMP-forming) (CRD1); EC 2.7.8.41
10. CL(14:1(9Z)/15:0/15:0/18:1(11Z)) => CL(14:1(9Z)/15:0/15:0/18:1(11Z)) (the change is not specified)
11. CL(14:1(9Z)/15:0/15:0/18:1(11Z)) => 1-MLCL(0:0/14:1(9Z)/15:0/15:0); catalysed by lipase Cldp1 (CENPK1137D_3078)
12. 1-MLCL(0:0/14:1(9Z)/15:0/15:0) => 2-MLCL(14:1(9Z)/15:0/15:0/0:0)
13. 2-MLCL(14:1(9Z)/15:0/15:0/0:0) => 2-MLCL(14:1(9Z)/15:0/15:0/0:0) (the change is not specified)
14. 2-MLCL(14:1(9Z)/15:0/15:0/0:0) => CL(14:1(9Z)/15:0/15:0/18:1(11Z)); catalysed by transacylase Taz1p (CENPK1137D_1833)

References:
PMID 8196651, PMID 7961476, PMID 15210723, PMID 7476212, PMID 8789261, PMID 9169874, PMID 11544256, PMID 8196765, PMID 24374639, PMID 7608137, PMID 1332308, PMID 8972579, PMID 8203164

Pathway: Cardiolipin Biosynthesis CL(14:1(9Z)/15:0/15:0/18:1(11Z)) (SMP0009851, PW010709)